Path2Models BMID000000140207: Starch and sucrose metabolism
Organism: Rickettsia prowazekii (strain Madrid E)
4 reactions and 2 genes.
The model assigns no subsystems; reactions are grouped by the KEGG pathway of their KEGG reaction, so a group may be only a fragment of its pathway. Arrows are two-way because the pipeline did not curate directions.

1. cellobiose glucohydrolase, EC 3.2.1.21
   H2O + cellobiose <=> 2 beta-D-glucose  (intracellular)
   Genes: RP706

2. 1,4-beta-D-Glucan glucohydrolase, EC 3.2.1.21
   H2O + Cellulose <=> beta-D-glucose + Cellulose  (intracellular)
   Genes: RP706

3. D-Glucoside glucohydrolase, EC 3.2.1.21
   H2O + D-glucoside <=> a primary alcohol + alpha-D-glucose  (intracellular)
   Genes: RP706

4. UDP-glucose:NAD+ 6-oxidoreductase, EC 1.1.1.22
   H2O + UDP-D-glucose(2-) + 2 NAD(+) <=> 3 H(+) + 2 NADH(2-) + UDP-alpha-D-glucuronate(3-)  (intracellular)
   Genes: RP779

Genes: RP706, RP779